One subsystem of filtered-Reactions.tbl (DriesClose/Validation-PaRMMoSaHN), a genome-scale metabolic model of an organism or community that the file does not name: 12 reactions and 3 genes.

- Phosphate + Adenosine <-> Adenine + Ribose 1-phosphate in the cytosol. Adenosine:phosphate alpha-D-ribosyltransferase (EC 2.4.2.1), encoded by EABAIN_05330. KEGG R01561; MetaNetX MNXR103343.
- Phosphate + Deoxyadenosine <-> Adenine + deoxyribose-1-phosphate in the cytosol. Deoxyadenosine:orthophosphate ribosyltransferase (EC 2.4.2.1), encoded by EABAIN_05330. KEGG R02557; MetaNetX MNXR103344.
- Phosphate + Deoxyguanosine <-> Guanine + deoxyribose-1-phosphate in the cytosol. Deoxyguanosine:orthophosphate ribosyltransferase (EC 2.4.2.2, 2.4.2.4), encoded by EABAIN_05330 or EABAIN_07435. KEGG R01969; MetaNetX MNXR103346.
- Phosphate + Guanosine <-> Ribose 1-phosphate + Guanine in the cytosol. guanosine:phosphate alpha-D-ribosyltransferase (EC 2.4.2.1), encoded by EABAIN_05330. KEGG R02147; MetaNetX MNXR103345.
- Phosphate + Inosine <-> Ribose 1-phosphate + HYXN in the cytosol. inosine:phosphate alpha-D-ribosyltransferase (EC 2.4.2.1), encoded by EABAIN_05330. KEGG R01863; MetaNetX MNXR103347.
- Phosphate + Deoxyinosine <-> HYXN + deoxyribose-1-phosphate in the cytosol. Deoxyinosine:orthophosphate ribosyltransferase (EC 2.4.2.2, 2.4.2.4), encoded by EABAIN_05330 or EABAIN_07435. KEGG R02748; MetaNetX MNXR103348.
- Phosphate + Deoxyuridine <-> Uracil + deoxyribose-1-phosphate in the cytosol. deoxyuridine:orthophosphate 2-deoxy-D-ribosyltransferase (EC 2.4.2.2, 2.4.2.4), encoded by EABAIN_05330 or EABAIN_07435. KEGG R02484; MetaNetX MNXR97818.
- Phosphate + Nebularine <-> Ribose 1-phosphate + Purine in the cytosol. purine-nucleoside:phosphate ribosyltransferase (EC 2.4.2.1), encoded by EABAIN_05330. KEGG R08368; MetaNetX MNXR103350.
- Chorismate -> Prephenate in the cytosol. Chorismate pyruvatemutase (EC 5.4.99.5), encoded by EABAIN_09510. KEGG R01715; MetaNetX MNXR96708.
- Phosphate + N-Ribosylnicotinamide -> H+ + Ribose 1-phosphate + Nicotinamide in the cytosol. N-Ribosylnicotinamide:orthophosphate ribosyltransferase (EC 2.4.2.1), encoded by EABAIN_05330. KEGG R02294; MetaNetX MNXR103048.
- Phosphate + Nicotinate D-ribonucleoside -> H+ + Ribose 1-phosphate + Niacin in the cytosol. Nicotinate D-ribonucleoside:orthophosphate ribosyltransferase (EC 2.4.2.1), encoded by EABAIN_05330. KEGG R02295; MetaNetX MNXR102011.
- Phosphate + Xanthosine -> Ribose 1-phosphate + XAN in the cytosol. Xanthosine:orthophosphate ribosyltransferase (EC 2.4.2.1), encoded by EABAIN_05330. KEGG R02297; MetaNetX MNXR103349.

Genes: EABAIN_05330, EABAIN_09510, EABAIN_07435

Subsystem: salinosporamide A biosynthesis